EMBL GEMs Megasphaera massiliensis NP3: Membrane Lipid Metabolism
Organism: Megasphaera massiliensis NP3
37 reactions and 13 genes.
The model file names no subsystems; reactions are grouped by the subsystem or pathway that their identifiers have in BiGG, VMH, KEGG or MetaCyc, so a group may be only a fragment of its pathway.

1. Acetyl-CoA C-acyltransferase (decanoyl-CoA) (r) (ACACT5r), EC 2.3.1.9
   3-Oxododecanoyl-CoA + CoA → Acetyl-CoA + Decanoyl-CoA (n-C10:0CoA)  (cytosol)
   Genes: UCI88_RS02410

2. Acetyl-CoA C-acetyltransferase (ACACT1r), EC 2.3.1.9
   2 Acetyl-CoA ⇌ Acetoacetyl-CoA + CoA  (cytosol)
   Genes: UCI88_RS02410 or WP_044504406.1

3. Acetyl-CoA C-acyltransferase (butanoyl-CoA) (r) (ACACT2r), EC 2.3.1.9
   Acetyl-CoA + Butanoyl-CoA ⇌ 3-Oxohexanoyl-CoA + CoA  (cytosol)
   Genes: UCI88_RS02410 or WP_044504406.1

4. Acetyl-CoA C-acyltransferase (hexanoyl-CoA) (r) (ACACT3r), EC 2.3.1.9
   Acetyl-CoA + Hexanoyl-CoA (n-C6:0CoA) ⇌ 3-Oxooctanoyl-CoA + CoA  (cytosol)
   Genes: UCI88_RS02410

5. Acetyl-CoA C-acyltransferase (octanoyl-CoA) (r) (ACACT4r), EC 2.3.1.9
   Acetyl-CoA + Octanoyl-CoA (n-C8:0CoA) ⇌ 3-Oxodecanoyl-CoA + CoA  (cytosol)
   Genes: UCI88_RS02410

6. Acetyl-CoA C-acyltransferase (dodecanoyl-CoA) (r) (ACACT6r), EC 2.3.1.9
   Acetyl-CoA + Dodecanoyl-CoA (n-C12:0CoA) ⇌ 3-Oxotetradecanoyl-CoA + CoA  (cytosol)
   Genes: UCI88_RS02410

7. Acetyl-CoA C-acyltransferase (tetradecanoyl-CoA) (r) (ACACT7r), EC 2.3.1.9
   Acetyl-CoA + Tetradecanoyl-CoA (n-C14:0CoA) ⇌ 3-Oxohexadecanoyl-CoA + CoA  (cytosol)
   Genes: UCI88_RS02410

8. 3-hydroxyacyl-CoA dehydrogenase (3-oxohexadecanoyl-CoA) (HACD7), EC 1.1.1.35
   3-Oxohexadecanoyl-CoA + H+ + NADH ⇌ (S)-3-Hydroxyhexadecanoyl-CoA + NAD+  (cytosol)

9. 3-hydroxyacyl-CoA dehydratase (3-hydroxyhexadecanoyl-CoA) (ECOAH7), EC 4.2.1.74
   (S)-3-Hydroxyhexadecanoyl-CoA ⇌ H2O + Trans-Hexadec-2-enoyl-CoA  (cytosol)
   Genes: UCI88_RS10265

10. Acyl-CoA dehydrogenase (hexadecanoyl-CoA) (ACOAD7f), EC 1.3.99.3
   FAD + Palmitoyl-CoA (n-C16:0CoA) ⇌ FADH2 + Trans-Hexadec-2-enoyl-CoA  (cytosol)
   Genes: WP_044502850.1

11. 3-cis-2-trans-enoyl-CoA isomerase (CTECOAI7), EC 5.3.3.8
   Hexadecenoyl-CoA (n-C16:1CoA) ⇌ Trans-Hexadec-2-enoyl-CoA  (cytosol)
   Genes: UCI88_RS10265

12. 3-hydroxyacyl-CoA dehydrogenase (3-oxohexadecanoyl-CoA) (HACD7i), EC 1.1.1.35
   (S)-3-Hydroxyhexadecanoyl-CoA + NAD+ → 3-Oxohexadecanoyl-CoA + H+ + NADH  (cytosol)

13. Acetyl-CoA acyltransferase (hexadecanoyl-CoA), (r) (ACACT8r)
   3-Oxooctadecanoyl-CoA + CoA ⇌ Acetyl-CoA + Palmitoyl-CoA (n-C16:0CoA)  (cytosol)
   Genes: UCI88_RS02410

14. Acetyl-CoA carboxylase (ACCOAC), EC 6.4.1.2
   Acetyl-CoA + ATP + Bicarbonate → ADP + H+ + Malonyl-CoA + Phosphate  (cytosol)
   Genes: WP_044504269.1 and WP_044504273.1

15. Malonyl-CoA-ACP transacylase (MCOATA), EC 2.3.1.86
   Acyl carrier protein + Malonyl-CoA ⇌ CoA + Malonyl-[acyl-carrier protein]  (cytosol)
   Genes: WP_044504502.1 or (UCI88_RS02760 and WP_044504502.1)

16. Beta-ketoacyl-ACP synthase (KAS14), EC 2.3.1.86
   Acetyl-ACP + H+ + Malonyl-[acyl-carrier protein] → Acyl carrier protein + Acetoacetyl-ACP + CO2  (cytosol)
   Genes: WP_044504494.1 or UCI88_RS02775 or (WP_044504494.1 and UCI88_RS02775)

17. Acetyl-CoA ACP transacylase (ACOATA), EC 2.3.1.86
   Acyl carrier protein + Acetyl-CoA ⇌ Acetyl-ACP + CoA  (cytosol)
   Genes: WP_044504494.1 or UCI88_RS02775

18. Beta-ketoacyl-ACP synthase (2) (KAS15), EC 2.3.1.180
   Acetyl-CoA + H+ + Malonyl-[acyl-carrier protein] → Acetoacetyl-ACP + CO2 + CoA  (cytosol)
   Genes: WP_044504494.1 or UCI88_RS02775 or (WP_044504494.1 and UCI88_RS02775)

19. 3-hydroxy-myristoyl-ACP synthesis (KAS16)
   Dodecanoyl-ACP (n-C12:0ACP) + 2 H+ + Malonyl-[acyl-carrier protein] + NADPH → (R)-3-Hydroxytetradecanoyl-[acyl-carrier protein] + Acyl carrier protein + CO2 + NADP+  (cytosol)
   Genes: (WP_044503646.1 and WP_044504494.1 and UCI88_RS02775) or (WP_044504494.1 and fabG and UCI88_RS02775)

20. Malonyl-ACP decarboxylase (MACPD), EC 4.1.1.87
   H+ + Malonyl-[acyl-carrier protein] → Acetyl-ACP + CO2  (cytosol)
   Genes: WP_044504494.1 or UCI88_RS02775

21. Acyl-CoA dehydrogenase (decanoyl-CoA) (ACOAD4f), EC 1.3.99.3
   Decanoyl-CoA (n-C10:0CoA) + FAD ⇌ Trans-Dec-2-enoyl-CoA + FADH2  (cytosol)
   Genes: WP_044502850.1

22. 3-hydroxyacyl-CoA dehydratase (3-hydroxydecanoyl-CoA) (ECOAH4), EC 4.2.1.74
   (S)-3-Hydroxydecanoyl-CoA ⇌ Trans-Dec-2-enoyl-CoA + H2O  (cytosol)
   Genes: UCI88_RS10265

23. Acyl-CoA dehydrogenase (butanoyl-CoA) (ACOAD1f), EC 1.3.99.3
   Butanoyl-CoA + FAD ⇌ Crotonoyl-CoA + FADH2  (cytosol)
   Genes: WP_044502850.1

24. 3-hydroxyacyl-CoA dehydratase (3-hydroxybutanoyl-CoA) (ECOAH1), EC 4.2.1.55
   (S)-3-Hydroxybutanoyl-CoA ⇌ Crotonoyl-CoA + H2O  (cytosol)
   Genes: UCI88_RS10265

25. Acyl-CoA dehydrogenase (hexanoyl-CoA) (ACOAD2f), EC 1.3.99.3
   FAD + Hexanoyl-CoA (n-C6:0CoA) ⇌ FADH2 + Trans-Hex-2-enoyl-CoA  (cytosol)
   Genes: WP_044502850.1

26. 3-hydroxyacyl-CoA dehydratase (3-hydroxyhexanoyl-CoA) (ECOAH2), EC 4.2.1.74
   (S)-3-Hydroxyhexanoyl-CoA ⇌ H2O + Trans-Hex-2-enoyl-CoA  (cytosol)
   Genes: UCI88_RS10265

27. Acyl-CoA dehydrogenase (octanoyl-CoA) (ACOAD3f), EC 1.3.99.3
   FAD + Octanoyl-CoA (n-C8:0CoA) ⇌ FADH2 + Trans-Oct-2-enoyl-CoA  (cytosol)
   Genes: WP_044502850.1

28. 3-hydroxyacyl-CoA dehydratase (3-hydroxyoctanoyl-CoA) (ECOAH3), EC 4.2.1.74
   (S)-3-Hydroxyoctanoyl-CoA ⇌ H2O + Trans-Oct-2-enoyl-CoA  (cytosol)
   Genes: UCI88_RS10265

29. Acyl-CoA dehydrogenase (dodecanoyl-CoA) (ACOAD5f), EC 1.3.99.3
   Dodecanoyl-CoA (n-C12:0CoA) + FAD → Trans-Dodec-2-enoyl-CoA + FADH2  (cytosol)
   Genes: WP_044502850.1

30. 3-hydroxyacyl-CoA dehydratase (3-hydroxydodecanoyl-CoA) (ECOAH5), EC 4.2.1.74
   (S)-3-Hydroxydodecanoyl-CoA ⇌ Trans-Dodec-2-enoyl-CoA + H2O  (cytosol)
   Genes: UCI88_RS10265

31. Acyl-CoA dehydrogenase (tetradecanoyl-CoA) (ACOAD6f), EC 1.3.99.3
   FAD + Tetradecanoyl-CoA (n-C14:0CoA) ⇌ FADH2 + Trans-Tetradec-2-enoyl-CoA  (cytosol)
   Genes: WP_044502850.1

32. 3-cis-2-trans-enoyl-CoA isomerase (CTECOAI6), EC 5.3.3.8
   Tetradecenoyl-CoA (n-C14:1CoA) ⇌ Trans-Tetradec-2-enoyl-CoA  (cytosol)
   Genes: UCI88_RS10265

33. 3-hydroxyacyl-CoA dehydratase (3-hydroxytetradecanoyl-CoA) (ECOAH6), EC 4.2.1.74
   (S)-3-Hydroxytetradecanoyl-CoA ⇌ H2O + Trans-Tetradec-2-enoyl-CoA  (cytosol)
   Genes: UCI88_RS10265

34. Acyl-CoA dehydrogenase (octadecanoyl-CoA) (ACOAD8f)
   FAD + Stearoyl-CoA (n-C18:0CoA) ⇌ FADH2 + Trans-Octadec-2-enoyl-CoA  (cytosol)
   Genes: WP_044502850.1

35. 3-cis-2-trans-enoyl-CoA isomerase (CTECOAI8), EC 5.3.3.8
   Octadecenoyl-CoA (n-C18:1CoA) ⇌ Trans-Octadec-2-enoyl-CoA  (cytosol)
   Genes: UCI88_RS10265

36. 3-hydroxyacyl-CoA dehydratase (3-hydroxyoctadecanoyl-CoA) (ECOAH8), EC 4.2.1.134
   (S)-3-Hydroxyoctadecanoyl-CoA ⇌ H2O + Trans-Octadec-2-enoyl-CoA  (cytosol)
   Genes: UCI88_RS10265 or fabZ

37. 3-hydroxyacyl-CoA dehydrogenase (3-oxooctadecanoyl-CoA) (HACD8i), EC 1.1.1.35
   (S)-3-Hydroxyoctadecanoyl-CoA + NAD+ → 3-Oxooctadecanoyl-CoA + H+ + NADH  (cytosol)